Butanoate metabolism in Bradyrhizobium diazoefficiens USDA 110
Subsystem of EMBL GEMs Bradyrhizobium diazoefficiens USDA 110, a genome-scale metabolic model of Bradyrhizobium diazoefficiens USDA 110. It holds 3 reactions and 5 genes.
The model file names no subsystems; reactions are grouped by the subsystem or pathway that their identifiers have in BiGG, VMH, KEGG or MetaCyc, so a group may be only a fragment of its pathway.

- NAD+ + R R 2 3 Butanediol <=> H+ + NADH + R Acetoin in the cytosol. R R  butanediol dehydrogenase (EC 1.1.1.4), encoded by NP_770315.1.
- NAD+ + R Acetoin => H+ + NADH + Diacetyl in the cytosol. Acetoin dehydrogenase (EC 1.1.1.303), encoded by NP_770091.1.
- CO2 + H2O <=> H+ + Bicarbonate in the cytosol. HCO3 equilibration reaction (EC 4.2.1.1), encoded by NP_767140.1 or NP_771503.1 or NP_771505.1 (can also be spontaneous).

Genes: NP_770091.1, NP_770315.1, NP_767140.1, NP_771503.1, NP_771505.1